Folate biosynthesis in Desulfomicrobium orale DSM 12838
Subsystem of EMBL GEMs Desulfomicrobium orale DSM 12838, a genome-scale metabolic model of Desulfomicrobium orale DSM 12838. It holds 3 reactions and 2 genes.
The model file names no subsystems; reactions are grouped by the subsystem or pathway that their identifiers have in BiGG, VMH, KEGG or MetaCyc, so a group may be only a fragment of its pathway.

1. Dihydroneopterin aldolase (DHNPA_1)
   Dihydroneopterin → Glycolaldehyde + 2 Amino 4 hydroxy 6 hydroxymethyl 7 8 dihydropteridine  (cytosol)
   Genes: WP_066601604.1

2. Dihydropteroate synthase (DHPS)
   4-Aminobenzoate + 2 Amino 4 hydroxy 6 hydroxymethyl 7 8 dihydropteridine → Dihydropteroate + H2O  (cytosol)
   Genes: WP_066602661.1

3. PABB, EC 2.6.1.85
   Chorismate + Ammonium → 4-amino-4-deoxychorismate + H2O  (cytosol)